Pathway: Fatty acid metabolism - Klebsiella variicola DX120E
KEGG pathway kvd01212
Organism: Klebsiella variicola DX120E (Prokaryotes > Bacteria > Enterobacteria > Klebsiella)
Projected from a reference pathway through KEGG orthologs, so not all of it need apply to this organism.
Class: Pathway map

## Fatty acid biosynthesis, elongation (module M00083, complete in this genome)
Step 1: Acetyl-[acyl-carrier protein] + Malonyl-[acyl-carrier protein] => Acetoacetyl-[acp]. Acetyl-[acyl-carrier protein] + Malonyl-[acyl-carrier protein] <=> Acetoacetyl-[acp] + CO2 + Acyl-carrier protein (R04355, EC 2.3.1.179, 2.3.1.41). Catalysed by 3-oxoacyl-[acyl-carrier-protein] synthase I: KR75_01110; 3-oxoacyl-[acyl-carrier-protein] synthase II: KR75_17640, KR75_21610.
Step 2: Acetoacetyl-[acp] => (3R)-3-Hydroxybutanoyl-[acyl-carrier protein]. (3R)-3-Hydroxybutanoyl-[acyl-carrier protein] + NADP+ <=> Acetoacetyl-[acp] + NADPH + H+ (R04533, EC 1.1.1.100). Catalysed by 3-oxoacyl-[acyl-carrier protein] reductase: KR75_15020, fabG (KR75_17630), KR75_18380.
Step 3: (3R)-3-Hydroxybutanoyl-[acyl-carrier protein] => But-2-enoyl-[acyl-carrier protein]. (3R)-3-Hydroxybutanoyl-[acyl-carrier protein] <=> But-2-enoyl-[acyl-carrier protein] + H2O (R04428, EC 4.2.1.59). Catalysed by 3-hydroxyacyl-[acyl-carrier protein] dehydratase / trans-2-decenoyl-[acyl-carrier protein] isomerase: KR75_17050; 3-hydroxyacyl-[acyl-carrier-protein] dehydratase: KR75_12760.
Step 4: But-2-enoyl-[acyl-carrier protein] => Butyryl-[acp]. Butyryl-[acp] + NAD+ <=> But-2-enoyl-[acyl-carrier protein] + NADH + H+ (R04429, EC 1.3.1.9). Catalysed by enoyl-[acyl-carrier protein] reductase I: KR75_19010. Alternatively: Butyryl-[acp] + NADP+ <=> But-2-enoyl-[acyl-carrier protein] + NADPH + H+ (R04430, EC 1.3.1.10). Catalysed by enoyl-[acyl-carrier protein] reductase I: KR75_19010.
Step 5: Butyryl-[acp] + Malonyl-[acyl-carrier protein] => 3-Oxohexanoyl-[acp]. Butyryl-[acp] + Malonyl-[acyl-carrier protein] <=> 3-Oxohexanoyl-[acp] + CO2 + Acyl-carrier protein (R04952, EC 2.3.1.179, 2.3.1.41). Catalysed by 3-oxoacyl-[acyl-carrier-protein] synthase I: KR75_01110; 3-oxoacyl-[acyl-carrier-protein] synthase II: KR75_17640, KR75_21610.
Step 6: 3-Oxohexanoyl-[acp] => (3R)-3-Hydroxyhexanoyl-[acyl-carrier protein]. (3R)-3-Hydroxyhexanoyl-[acyl-carrier protein] + NADP+ <=> 3-Oxohexanoyl-[acp] + NADPH + H+ (R04953, EC 1.1.1.100). Catalysed by 3-oxoacyl-[acyl-carrier protein] reductase: KR75_15020, fabG, KR75_18380.
Step 7: (3R)-3-Hydroxyhexanoyl-[acyl-carrier protein] => trans-Hex-2-enoyl-[acp]. (3R)-3-Hydroxyhexanoyl-[acyl-carrier protein] <=> trans-Hex-2-enoyl-[acp] + H2O (R04954, EC 4.2.1.59). Catalysed by 3-hydroxyacyl-[acyl-carrier protein] dehydratase / trans-2-decenoyl-[acyl-carrier protein] isomerase: KR75_17050; 3-hydroxyacyl-[acyl-carrier-protein] dehydratase: KR75_12760.
Step 8: trans-Hex-2-enoyl-[acp] => Hexanoyl-[acp]. Hexanoyl-[acp] + NAD+ <=> trans-Hex-2-enoyl-[acp] + NADH + H+ (R04955, EC 1.3.1.9). Catalysed by enoyl-[acyl-carrier protein] reductase I: KR75_19010. Alternatively: Hexanoyl-[acp] + NADP+ <=> trans-Hex-2-enoyl-[acp] + NADPH + H+ (R04956, EC 1.3.1.10). Catalysed by enoyl-[acyl-carrier protein] reductase I: KR75_19010.
Step 9: Hexanoyl-[acp] + Malonyl-[acyl-carrier protein] => 3-Oxooctanoyl-[acp]. Hexanoyl-[acp] + Malonyl-[acyl-carrier protein] <=> 3-Oxooctanoyl-[acp] + CO2 + Acyl-carrier protein (R04957, EC 2.3.1.179, 2.3.1.41). Catalysed by 3-oxoacyl-[acyl-carrier-protein] synthase I: KR75_01110; 3-oxoacyl-[acyl-carrier-protein] synthase II: KR75_17640, KR75_21610.
Step 10: 3-Oxooctanoyl-[acp] => (3R)-3-Hydroxyoctanoyl-[acyl-carrier protein]. (3R)-3-Hydroxyoctanoyl-[acyl-carrier protein] + NADP+ <=> 3-Oxooctanoyl-[acp] + NADPH + H+ (R04536, EC 1.1.1.100). Catalysed by 3-oxoacyl-[acyl-carrier protein] reductase: KR75_15020, fabG, KR75_18380.
Step 11: (3R)-3-Hydroxyoctanoyl-[acyl-carrier protein] => trans-Oct-2-enoyl-[acp]. (3R)-3-Hydroxyoctanoyl-[acyl-carrier protein] <=> trans-Oct-2-enoyl-[acp] + H2O (R04537, EC 4.2.1.59). Catalysed by 3-hydroxyacyl-[acyl-carrier protein] dehydratase / trans-2-decenoyl-[acyl-carrier protein] isomerase: KR75_17050; 3-hydroxyacyl-[acyl-carrier-protein] dehydratase: KR75_12760.
Step 12: trans-Oct-2-enoyl-[acp] => Octanoyl-[acp]. Octanoyl-[acp] + NAD+ <=> trans-Oct-2-enoyl-[acp] + NADH + H+ (R04958, EC 1.3.1.9). Catalysed by enoyl-[acyl-carrier protein] reductase I: KR75_19010. Alternatively: Octanoyl-[acp] + NADP+ <=> trans-Oct-2-enoyl-[acp] + NADPH + H+ (R04959, EC 1.3.1.10). Catalysed by enoyl-[acyl-carrier protein] reductase I: KR75_19010.
Step 13: Octanoyl-[acp] + Malonyl-[acyl-carrier protein] => 3-Oxodecanoyl-[acp]. Octanoyl-[acp] + Malonyl-[acyl-carrier protein] <=> 3-Oxodecanoyl-[acp] + CO2 + Acyl-carrier protein (R04960, EC 2.3.1.179, 2.3.1.41). Catalysed by 3-oxoacyl-[acyl-carrier-protein] synthase I: KR75_01110; 3-oxoacyl-[acyl-carrier-protein] synthase II: KR75_17640, KR75_21610.
Step 14: 3-Oxodecanoyl-[acp] => (3R)-3-Hydroxydecanoyl-[acyl-carrier protein]. (3R)-3-Hydroxydecanoyl-[acyl-carrier protein] + NADP+ <=> 3-Oxodecanoyl-[acp] + NADPH (R04534, EC 1.1.1.100). Catalysed by 3-oxoacyl-[acyl-carrier protein] reductase: KR75_15020, fabG, KR75_18380.
Step 15: (3R)-3-Hydroxydecanoyl-[acyl-carrier protein] => trans-Dec-2-enoyl-[acp]. (3R)-3-Hydroxydecanoyl-[acyl-carrier protein] <=> trans-Dec-2-enoyl-[acp] + H2O (R04535, EC 4.2.1.59). Catalysed by 3-hydroxyacyl-[acyl-carrier protein] dehydratase / trans-2-decenoyl-[acyl-carrier protein] isomerase: KR75_17050; 3-hydroxyacyl-[acyl-carrier-protein] dehydratase: KR75_12760.
Step 16: trans-Dec-2-enoyl-[acp] => Decanoyl-[acp]. Decanoyl-[acp] + NAD+ <=> trans-Dec-2-enoyl-[acp] + NADH + H+ (R04961, EC 1.3.1.9). Catalysed by enoyl-[acyl-carrier protein] reductase I: KR75_19010. Alternatively: Decanoyl-[acp] + NADP+ <=> trans-Dec-2-enoyl-[acp] + NADPH + H+ (R04962, EC 1.3.1.10). Catalysed by enoyl-[acyl-carrier protein] reductase I: KR75_19010.
Step 17: Decanoyl-[acp] + Malonyl-[acyl-carrier protein] => 3-Oxododecanoyl-[acp]. Decanoyl-[acp] + Malonyl-[acyl-carrier protein] <=> 3-Oxododecanoyl-[acp] + CO2 + Acyl-carrier protein (R04963, EC 2.3.1.179, 2.3.1.41). Catalysed by 3-oxoacyl-[acyl-carrier-protein] synthase I: KR75_01110; 3-oxoacyl-[acyl-carrier-protein] synthase II: KR75_17640, KR75_21610.
Step 18: 3-Oxododecanoyl-[acp] => (3R)-3-Hydroxydodecanoyl-[acyl-carrier protein]. (3R)-3-Hydroxydodecanoyl-[acyl-carrier protein] + NADP+ <=> 3-Oxododecanoyl-[acp] + NADPH + H+ (R04964, EC 1.1.1.100). Catalysed by 3-oxoacyl-[acyl-carrier protein] reductase: KR75_15020, fabG, KR75_18380.
Step 19: (3R)-3-Hydroxydodecanoyl-[acyl-carrier protein] => trans-Dodec-2-enoyl-[acp]. (3R)-3-Hydroxydodecanoyl-[acyl-carrier protein] <=> trans-Dodec-2-enoyl-[acp] + H2O (R04965, EC 4.2.1.59). Catalysed by 3-hydroxyacyl-[acyl-carrier protein] dehydratase / trans-2-decenoyl-[acyl-carrier protein] isomerase: KR75_17050; 3-hydroxyacyl-[acyl-carrier-protein] dehydratase: KR75_12760.
Step 20: trans-Dodec-2-enoyl-[acp] => Dodecanoyl-[acyl-carrier protein]. Dodecanoyl-[acyl-carrier protein] + NAD+ <=> trans-Dodec-2-enoyl-[acp] + NADH + H+ (R04724, EC 1.3.1.9). Catalysed by enoyl-[acyl-carrier protein] reductase I: KR75_19010. Alternatively: Dodecanoyl-[acyl-carrier protein] + NADP+ <=> trans-Dodec-2-enoyl-[acp] + NADPH + H+ (R04725, EC 1.3.1.10). Catalysed by enoyl-[acyl-carrier protein] reductase I: KR75_19010.
Step 21: Dodecanoyl-[acyl-carrier protein] + Malonyl-[acyl-carrier protein] => 3-Oxotetradecanoyl-[acp]. Dodecanoyl-[acyl-carrier protein] + Malonyl-[acyl-carrier protein] <=> 3-Oxotetradecanoyl-[acp] + CO2 + Acyl-carrier protein (R04726, EC 2.3.1.179, 2.3.1.41). Catalysed by 3-oxoacyl-[acyl-carrier-protein] synthase I: KR75_01110; 3-oxoacyl-[acyl-carrier-protein] synthase II: KR75_17640, KR75_21610.
Step 22: 3-Oxotetradecanoyl-[acp] => (3R)-3-Hydroxytetradecanoyl-[acyl-carrier protein]. (3R)-3-Hydroxytetradecanoyl-[acyl-carrier protein] + NADP+ <=> 3-Oxotetradecanoyl-[acp] + NADPH + H+ (R04566, EC 1.1.1.100). Catalysed by 3-oxoacyl-[acyl-carrier protein] reductase: KR75_15020, fabG, KR75_18380.
Step 23: (3R)-3-Hydroxytetradecanoyl-[acyl-carrier protein] => trans-Tetradec-2-enoyl-[acp]. (3R)-3-Hydroxytetradecanoyl-[acyl-carrier protein] <=> trans-Tetradec-2-enoyl-[acp] + H2O (R04568, EC 4.2.1.59). Catalysed by 3-hydroxyacyl-[acyl-carrier protein] dehydratase / trans-2-decenoyl-[acyl-carrier protein] isomerase: KR75_17050; 3-hydroxyacyl-[acyl-carrier-protein] dehydratase: KR75_12760.
Step 24: trans-Tetradec-2-enoyl-[acp] => Tetradecanoyl-[acp]. Tetradecanoyl-[acp] + NAD+ <=> trans-Tetradec-2-enoyl-[acp] + NADH + H+ (R04966, EC 1.3.1.9). Catalysed by enoyl-[acyl-carrier protein] reductase I: KR75_19010. Alternatively: Tetradecanoyl-[acp] + NADP+ <=> trans-Tetradec-2-enoyl-[acp] + NADPH + H+ (R04967, EC 1.3.1.10). Catalysed by enoyl-[acyl-carrier protein] reductase I: KR75_19010.
Step 25: Tetradecanoyl-[acp] + Malonyl-[acyl-carrier protein] => 3-Oxohexadecanoyl-[acp]. Tetradecanoyl-[acp] + Malonyl-[acyl-carrier protein] <=> 3-Oxohexadecanoyl-[acp] + CO2 + Acyl-carrier protein (R04968, EC 2.3.1.179, 2.3.1.41). Catalysed by 3-oxoacyl-[acyl-carrier-protein] synthase I: KR75_01110; 3-oxoacyl-[acyl-carrier-protein] synthase II: KR75_17640, KR75_21610.
Step 26: 3-Oxohexadecanoyl-[acp] => (3R)-3-Hydroxypalmitoyl-[acyl-carrier protein]. (3R)-3-Hydroxypalmitoyl-[acyl-carrier protein] + NADP+ <=> 3-Oxohexadecanoyl-[acp] + NADPH + H+ (R04543, EC 1.1.1.100). Catalysed by 3-oxoacyl-[acyl-carrier protein] reductase: KR75_15020, fabG, KR75_18380.
Step 27: (3R)-3-Hydroxypalmitoyl-[acyl-carrier protein] => trans-Hexadec-2-enoyl-[acp]. (3R)-3-Hydroxypalmitoyl-[acyl-carrier protein] <=> trans-Hexadec-2-enoyl-[acp] + H2O (R04544, EC 4.2.1.59). Catalysed by 3-hydroxyacyl-[acyl-carrier protein] dehydratase / trans-2-decenoyl-[acyl-carrier protein] isomerase: KR75_17050; 3-hydroxyacyl-[acyl-carrier-protein] dehydratase: KR75_12760.
Step 28: trans-Hexadec-2-enoyl-[acp] => Hexadecanoyl-[acp]. Hexadecanoyl-[acp] + NAD+ <=> trans-Hexadec-2-enoyl-[acp] + NADH + H+ (R04969, EC 1.3.1.9). Catalysed by enoyl-[acyl-carrier protein] reductase I: KR75_19010. Alternatively: Hexadecanoyl-[acp] + NADP+ <=> trans-Hexadec-2-enoyl-[acp] + NADPH + H+ (R04970, EC 1.3.1.10). Catalysed by enoyl-[acyl-carrier protein] reductase I: KR75_19010.

## beta-Oxidation (module M00087, complete in this genome)
Step 1: Palmitoyl-CoA => trans-Hexadec-2-enoyl-CoA. Palmitoyl-CoA + FAD <=> trans-Hexadec-2-enoyl-CoA + FADH2 (R01279, EC 1.3.99.-). Catalysed by acyl-CoA dehydrogenase: fadE (KR75_12980).
Step 2: trans-Hexadec-2-enoyl-CoA <=> (S)-3-Hydroxyhexadecanoyl-CoA. (S)-3-Hydroxyhexadecanoyl-CoA <=> trans-Hexadec-2-enoyl-CoA + H2O (R04738, EC 4.2.1.17). Catalysed by enoyl-CoA hydratase: KR75_19700; 3-hydroxyacyl-CoA dehydrogenase / enoyl-CoA hydratase / 3-hydroxybutyryl-CoA epimerase: KR75_01160; 3-hydroxyacyl-CoA dehydrogenase / enoyl-CoA hydratase / 3-hydroxybutyryl-CoA epimerase / enoyl-CoA isomerase: KR75_09235.
Step 3: (S)-3-Hydroxyhexadecanoyl-CoA <=> 3-Oxopalmitoyl-CoA. (S)-3-Hydroxyhexadecanoyl-CoA + NAD+ <=> 3-Oxopalmitoyl-CoA + NADH + H+ (R04737, EC 1.1.1.35). Catalysed by 3-hydroxyacyl-CoA dehydrogenase / enoyl-CoA hydratase / 3-hydroxybutyryl-CoA epimerase: KR75_01160; 3-hydroxyacyl-CoA dehydrogenase / enoyl-CoA hydratase / 3-hydroxybutyryl-CoA epimerase / enoyl-CoA isomerase: KR75_09235.
Step 4: 3-Oxopalmitoyl-CoA <=> Tetradecanoyl-CoA + Acetyl-CoA. Tetradecanoyl-CoA + Acetyl-CoA <=> CoA + 3-Oxopalmitoyl-CoA (R03991, EC 2.3.1.16). Catalysed by acetyl-CoA acyltransferase: fadI (KR75_01165), fadA (KR75_09230).
Step 5: Tetradecanoyl-CoA => trans-Tetradec-2-enoyl-CoA. Tetradecanoyl-CoA + FAD <=> trans-Tetradec-2-enoyl-CoA + FADH2 (R03990, EC 1.3.99.-). Catalysed by acyl-CoA dehydrogenase: fadE.
Step 6: trans-Tetradec-2-enoyl-CoA <=> (S)-3-Hydroxytetradecanoyl-CoA. (S)-3-Hydroxytetradecanoyl-CoA <=> trans-Tetradec-2-enoyl-CoA + H2O (R04740, EC 4.2.1.17). Catalysed by enoyl-CoA hydratase: KR75_19700; 3-hydroxyacyl-CoA dehydrogenase / enoyl-CoA hydratase / 3-hydroxybutyryl-CoA epimerase: KR75_01160; 3-hydroxyacyl-CoA dehydrogenase / enoyl-CoA hydratase / 3-hydroxybutyryl-CoA epimerase / enoyl-CoA isomerase: KR75_09235.
Step 7: (S)-3-Hydroxytetradecanoyl-CoA <=> 3-Oxotetradecanoyl-CoA. (S)-3-Hydroxytetradecanoyl-CoA + NAD+ <=> 3-Oxotetradecanoyl-CoA + NADH (R04739, EC 1.1.1.35). Catalysed by 3-hydroxyacyl-CoA dehydrogenase / enoyl-CoA hydratase / 3-hydroxybutyryl-CoA epimerase: KR75_01160; 3-hydroxyacyl-CoA dehydrogenase / enoyl-CoA hydratase / 3-hydroxybutyryl-CoA epimerase / enoyl-CoA isomerase: KR75_09235.
Step 8: 3-Oxotetradecanoyl-CoA <=> Lauroyl-CoA + Acetyl-CoA. Lauroyl-CoA + Acetyl-CoA <=> CoA + 3-Oxotetradecanoyl-CoA (R03858, EC 2.3.1.16). Catalysed by acetyl-CoA acyltransferase: fadI, fadA.
Step 9: Lauroyl-CoA => 2-trans-Dodecenoyl-CoA. Lauroyl-CoA + FAD <=> 2-trans-Dodecenoyl-CoA + FADH2 (R03857, EC 1.3.99.-). Catalysed by acyl-CoA dehydrogenase: fadE.
Step 10: 2-trans-Dodecenoyl-CoA <=> (S)-3-Hydroxydodecanoyl-CoA. (S)-3-Hydroxydodecanoyl-CoA <=> 2-trans-Dodecenoyl-CoA + H2O (R04170, EC 4.2.1.17). Catalysed by enoyl-CoA hydratase: KR75_19700; 3-hydroxyacyl-CoA dehydrogenase / enoyl-CoA hydratase / 3-hydroxybutyryl-CoA epimerase: KR75_01160; 3-hydroxyacyl-CoA dehydrogenase / enoyl-CoA hydratase / 3-hydroxybutyryl-CoA epimerase / enoyl-CoA isomerase: KR75_09235.
Step 11: (S)-3-Hydroxydodecanoyl-CoA <=> 3-Oxododecanoyl-CoA. (S)-3-Hydroxydodecanoyl-CoA + NAD+ <=> 3-Oxododecanoyl-CoA + NADH + H+ (R04741, EC 1.1.1.35). Catalysed by 3-hydroxyacyl-CoA dehydrogenase / enoyl-CoA hydratase / 3-hydroxybutyryl-CoA epimerase: KR75_01160; 3-hydroxyacyl-CoA dehydrogenase / enoyl-CoA hydratase / 3-hydroxybutyryl-CoA epimerase / enoyl-CoA isomerase: KR75_09235.
Step 12: 3-Oxododecanoyl-CoA <=> Decanoyl-CoA + Acetyl-CoA. Decanoyl-CoA + Acetyl-CoA <=> CoA + 3-Oxododecanoyl-CoA (R04742, EC 2.3.1.16). Catalysed by acetyl-CoA acyltransferase: fadI, fadA.
Step 13: Decanoyl-CoA => trans-Dec-2-enoyl-CoA. Decanoyl-CoA + FAD <=> trans-Dec-2-enoyl-CoA + FADH2 (R04754, EC 1.3.99.-). Catalysed by acyl-CoA dehydrogenase: fadE.
Step 14: trans-Dec-2-enoyl-CoA <=> (S)-Hydroxydecanoyl-CoA. (S)-Hydroxydecanoyl-CoA <=> trans-Dec-2-enoyl-CoA + H2O (R04744, EC 4.2.1.17). Catalysed by enoyl-CoA hydratase: KR75_19700; 3-hydroxyacyl-CoA dehydrogenase / enoyl-CoA hydratase / 3-hydroxybutyryl-CoA epimerase: KR75_01160; 3-hydroxyacyl-CoA dehydrogenase / enoyl-CoA hydratase / 3-hydroxybutyryl-CoA epimerase / enoyl-CoA isomerase: KR75_09235.
Step 15: (S)-Hydroxydecanoyl-CoA <=> 3-Oxodecanoyl-CoA. Reaction R04743. No gene is listed for this step.
Step 16: 3-Oxodecanoyl-CoA <=> Octanoyl-CoA + Acetyl-CoA. Octanoyl-CoA + Acetyl-CoA <=> CoA + 3-Oxodecanoyl-CoA (R03778, EC 2.3.1.16). Catalysed by acetyl-CoA acyltransferase: fadI, fadA.
Step 17: Octanoyl-CoA => trans-Oct-2-enoyl-CoA. Octanoyl-CoA + FAD <=> trans-Oct-2-enoyl-CoA + FADH2 (R03777, EC 1.3.99.-). Catalysed by acyl-CoA dehydrogenase: fadE.
Step 18: trans-Oct-2-enoyl-CoA <=> (S)-3-Hydroxyoctanoyl-CoA. (S)-3-Hydroxyoctanoyl-CoA <=> trans-Oct-2-enoyl-CoA + H2O (R04746, EC 4.2.1.17). Catalysed by enoyl-CoA hydratase: KR75_19700; 3-hydroxyacyl-CoA dehydrogenase / enoyl-CoA hydratase / 3-hydroxybutyryl-CoA epimerase: KR75_01160; 3-hydroxyacyl-CoA dehydrogenase / enoyl-CoA hydratase / 3-hydroxybutyryl-CoA epimerase / enoyl-CoA isomerase: KR75_09235.
Step 19: (S)-3-Hydroxyoctanoyl-CoA <=> 3-Oxooctanoyl-CoA. (S)-3-Hydroxyoctanoyl-CoA + NAD+ <=> 3-Oxooctanoyl-CoA + NADH + H+ (R04745, EC 1.1.1.35). Catalysed by 3-hydroxyacyl-CoA dehydrogenase / enoyl-CoA hydratase / 3-hydroxybutyryl-CoA epimerase: KR75_01160; 3-hydroxyacyl-CoA dehydrogenase / enoyl-CoA hydratase / 3-hydroxybutyryl-CoA epimerase / enoyl-CoA isomerase: KR75_09235.
Step 20: 3-Oxooctanoyl-CoA <=> Hexanoyl-CoA + Acetyl-CoA. Hexanoyl-CoA + Acetyl-CoA <=> CoA + 3-Oxooctanoyl-CoA (R04747, EC 2.3.1.16). Catalysed by acetyl-CoA acyltransferase: fadI, fadA.
Step 21: Hexanoyl-CoA => trans-Hex-2-enoyl-CoA. Hexanoyl-CoA + FAD <=> trans-Hex-2-enoyl-CoA + FADH2 (R04751, EC 1.3.99.-). Catalysed by acyl-CoA dehydrogenase: fadE.
Step 22: trans-Hex-2-enoyl-CoA <=> (S)-Hydroxyhexanoyl-CoA. (S)-Hydroxyhexanoyl-CoA <=> trans-Hex-2-enoyl-CoA + H2O (R04749, EC 4.2.1.17). Catalysed by enoyl-CoA hydratase: KR75_19700; 3-hydroxyacyl-CoA dehydrogenase / enoyl-CoA hydratase / 3-hydroxybutyryl-CoA epimerase: KR75_01160; 3-hydroxyacyl-CoA dehydrogenase / enoyl-CoA hydratase / 3-hydroxybutyryl-CoA epimerase / enoyl-CoA isomerase: KR75_09235.
Step 23: (S)-Hydroxyhexanoyl-CoA <=> 3-Oxohexanoyl-CoA. (S)-Hydroxyhexanoyl-CoA + NAD+ <=> 3-Oxohexanoyl-CoA + NADH + H+ (R04748, EC 1.1.1.35). Catalysed by 3-hydroxyacyl-CoA dehydrogenase / enoyl-CoA hydratase / 3-hydroxybutyryl-CoA epimerase: KR75_01160; 3-hydroxyacyl-CoA dehydrogenase / enoyl-CoA hydratase / 3-hydroxybutyryl-CoA epimerase / enoyl-CoA isomerase: KR75_09235.
Step 24: 3-Oxohexanoyl-CoA <=> Butanoyl-CoA + Acetyl-CoA. Acetyl-CoA + Butanoyl-CoA <=> CoA + 3-Oxohexanoyl-CoA (R01177, EC 2.3.1.16, 2.3.1.9). Catalysed by acetyl-CoA C-acetyltransferase: KR75_03925, KR75_19815, KR75_23135; acetyl-CoA acyltransferase: fadI, fadA.
Step 25: Butanoyl-CoA <=> Crotonoyl-CoA. Butanoyl-CoA + FAD <=> FADH2 + Crotonoyl-CoA (R01175, EC 1.3.99.-). Catalysed by acyl-CoA dehydrogenase: fadE.
Step 26: Crotonoyl-CoA <=> (S)-3-Hydroxybutanoyl-CoA. (S)-3-Hydroxybutanoyl-CoA <=> Crotonoyl-CoA + H2O (R03026, EC 4.2.1.17). Catalysed by enoyl-CoA hydratase: KR75_19700; 3-hydroxyacyl-CoA dehydrogenase / enoyl-CoA hydratase / 3-hydroxybutyryl-CoA epimerase: KR75_01160; 3-hydroxyacyl-CoA dehydrogenase / enoyl-CoA hydratase / 3-hydroxybutyryl-CoA epimerase / enoyl-CoA isomerase: KR75_09235.
Step 27: (S)-3-Hydroxybutanoyl-CoA <=> Acetoacetyl-CoA. (S)-3-Hydroxybutanoyl-CoA + NAD+ <=> Acetoacetyl-CoA + NADH + H+ (R01975, EC 1.1.1.35). Catalysed by 3-hydroxyacyl-CoA dehydrogenase / enoyl-CoA hydratase / 3-hydroxybutyryl-CoA epimerase: KR75_01160; 3-hydroxyacyl-CoA dehydrogenase / enoyl-CoA hydratase / 3-hydroxybutyryl-CoA epimerase / enoyl-CoA isomerase: KR75_09235.
Step 28: Acetoacetyl-CoA <=> Acetyl-CoA. 2 Acetyl-CoA <=> CoA + Acetoacetyl-CoA (R00238, EC 2.3.1.16, 2.3.1.9). Catalysed by acetyl-CoA C-acetyltransferase: KR75_03925, KR75_19815, KR75_23135; acetyl-CoA acyltransferase: fadI, fadA.

## Fatty acid biosynthesis, initiation (module M00082, complete in this genome)
Step 1: Acetyl-CoA => Malonyl-CoA. ATP + Acetyl-CoA + HCO3- <=> ADP + Orthophosphate + Malonyl-CoA (R00742, EC 6.4.1.2). Catalysed by acetyl-CoA carboxylase, biotin carboxylase subunit: KR75_05870; acetyl-CoA carboxylase carboxyl transferase subunit alpha: KR75_12785; acetyl-CoA carboxylase carboxyl transferase subunit beta: KR75_01050; acetyl-CoA carboxylase biotin carboxyl carrier protein: KR75_05865.
Step 2: Malonyl-CoA => Malonyl-[acyl-carrier protein]. Malonyl-CoA + Acyl-carrier protein <=> CoA + Malonyl-[acyl-carrier protein] (R01626, EC 2.3.1.39). Catalysed by [acyl-carrier-protein] S-malonyltransferase: KR75_17625.
Step 3: From the substrate of step 1: Acetyl-CoA => Acetyl-[acyl-carrier protein]. Reaction R01624. No gene is listed for this step.
Step 4: Acetyl-[acyl-carrier protein] + Malonyl-[acyl-carrier protein] => Acetoacetyl-[acp]. Reaction R04355 (KR75_01110, KR75_17640, KR75_21610), as in step 1 of module M00083.
  Alternative to steps 3-4: Acetyl-CoA + Malonyl-[acyl-carrier protein] => Acetoacetyl-[acp]. Acetyl-CoA + Malonyl-[acyl-carrier protein] <=> Acetoacetyl-[acp] + CoA + CO2 (R10707, EC 2.3.1.180). Catalysed by 3-oxoacyl-[acyl-carrier-protein] synthase III: KR75_17620.

## Further reactions
  Hexadecanoic acid => Palmitoyl-CoA. ATP + Hexadecanoic acid + CoA <=> AMP + Palmitoyl-CoA + Diphosphate (R01280, EC 6.2.1.3). Catalysed by long-chain-fatty-acid---CoA ligase: KR75_24930.
  Hexadecanoyl-[acp] => 3-Oxostearoyl-[acp]. Hexadecanoyl-[acp] + Malonyl-[acyl-carrier protein] <=> 3-Oxostearoyl-[acp] + Acyl-carrier protein + CO2 (R07762, EC 2.3.1.179, 2.3.1.41). Catalysed by 3-oxoacyl-[acyl-carrier-protein] synthase I: KR75_01110; 3-oxoacyl-[acyl-carrier-protein] synthase II: KR75_17640, KR75_21610.
  3-Oxostearoyl-[acp] => (3R)-3-Hydroxyoctadecanoyl-[acyl-carrier protein]. 3-Oxostearoyl-[acp] + NADPH + H+ <=> (3R)-3-Hydroxyoctadecanoyl-[acyl-carrier protein] + NADP+ (R07763, EC 1.1.1.100). Catalysed by 3-oxoacyl-[acyl-carrier protein] reductase: KR75_15020, fabG, KR75_18380.
  (3R)-3-Hydroxyoctadecanoyl-[acyl-carrier protein] => (2E)-Octadecenoyl-[acp]. (3R)-3-Hydroxyoctadecanoyl-[acyl-carrier protein] <=> (2E)-Octadecenoyl-[acp] + H2O (R07764, EC 2.3.1.-, 4.2.1.-). Catalysed by 3-hydroxyacyl-[acyl-carrier-protein] dehydratase: KR75_12760.
  (2E)-Octadecenoyl-[acp] => Octadecanoyl-[acyl-carrier protein]. (2E)-Octadecenoyl-[acp] + NADH + H+ <=> Octadecanoyl-[acyl-carrier protein] + NAD+ (R07765, EC 1.3.1.9). Catalysed by enoyl-[acyl-carrier protein] reductase I: KR75_19010.

## Modules complete in this genome
  beta-Oxidation, acyl-CoA synthesis (M00086)
  Fatty acid biosynthesis, initiation (M00082)
  Fatty acid biosynthesis, elongation (M00083)
  beta-Oxidation (M00087)
